# De Novo Triacylglycerol Biosynthesis TG(22:1(13Z)/24:1(15Z)/22:5(4Z,7Z,10Z,13Z,16Z)) (PW138624)

Organism: Mus musculus
Category: Metabolic
Propagated by homology from PW024477

## Summary
A triglyceride (TG, triacylglycerol, TAG, or triacylglyceride) is an ester derived from glycerol and three fatty acids. Triglycerides are the main constituents of body fat in humans and other animals, as well as vegetable fat. They are also present in the blood to enable the bidirectional transference of adipose fat and blood glucose from the liver, and are a major component of human skin oils. (Wikipedia) De novo biosynthesis of triglycerides is also known as the phosphatidic acid pathway, and it is mainly associated with the liver and adipose tissue. All membrane-localized enzymes are coloured dark green in the image. First, dihydroxyacetone phosphate (or glycerone phosphate) from glycolysis is used by the cytosolic enzyme glycerol-3-phosphate dehydrogenase [NAD(+)] to synthesize sn-glycerol 3-phosphate. Second, the mitochondrial outer membrane enzyme glycerol-3-phosphate acyltransferase esterifies an acyl-group to the sn-1 position of sn-glycerol 3-phosphate to form 1-acyl-sn-glycerol 3-phosphate (lysophosphatidic acid or LPA). The next three steps are localized to the endoplasmic reticulum membrane. The enzyme 1-acyl-sn-glycerol-3-phosphate acyltransferase converts LPA into phosphatidic acid (1,2-diacyl-sn-glycerol 3-phosphate) by esterifying an acyl-group to the sn-2 position of the glycerol backbone. Next, magnesium-dependent phosphatidate phosphatase catalyzes the conversion of phosphatidic acid into diacylglycerol. Last, the enzyme diacylglycerol O-acyltransferase synthesizes triacylglycerol from diacylglycerol and a fatty acyl-CoA.

## Proteins
Glycerol-3-phosphate dehydrogenase [NAD(+)], cytoplasmic (Gpd1, P13707); Glycerol-3-phosphate dehydrogenase [NAD(+)], cytoplasmic (Gpd1, Q5DTS5); Glycerol-3-phosphate acyltransferase; 1-acyl-sn-glycerol-3-phosphate acyltransferase

## Genes in the diagram
Gpam, Agpat1, Lpin1, Dgat1

## Metabolites
Coenzyme A; DG(22:1(13Z)/24:1(15Z)/0:0); Dihydroxyacetone phosphate; Erucoyl-CoA; Glycerol 3-phosphate; Hydrogen Ion; LysoPA(22:1(13Z)/0:0); NAD; NADH; Nervonoyl-CoA; Osbondoyl-CoA; PA(22:1(13Z)/24:1(15Z)); Phosphate; TG(22:1(13Z)/24:1(15Z)/22:5(4Z,7Z,10Z,13Z,16Z)); Water

## Reactions among these elements
1. Dihydroxyacetone phosphate + NADH => Glycerol 3-phosphate + NAD; catalysed by Glycerol-3-phosphate dehydrogenase [NAD(+)], cytoplasmic (Gpd1)
2. Erucoyl-CoA + Glycerol 3-phosphate => Coenzyme A + LysoPA(22:1(13Z)/0:0); catalysed by Glycerol-3-phosphate acyltransferase (Gpam)
3. LysoPA(22:1(13Z)/0:0) + Nervonoyl-CoA => Coenzyme A + PA(22:1(13Z)/24:1(15Z)); catalysed by 1-Acyl-sn-glycerol-3-phosphate acyltransferase (Agpat2)
4. PA(22:1(13Z)/24:1(15Z)) + Water => DG(22:1(13Z)/24:1(15Z)/0:0) + Phosphate; catalysed by Phosphatidate phosphatase (Lpin1)
5. DG(22:1(13Z)/24:1(15Z)/0:0) + Osbondoyl-CoA => TG(22:1(13Z)/24:1(15Z)/22:5(4Z,7Z,10Z,13Z,16Z)) + Coenzyme A; catalysed by Diacylglycerol O-acyltransferase